Cardiolipin Biosynthesis CL(11:0/12:0/i-24:0/25:0) (SMP0257876)

Organism: Mus musculus
Category: Metabolite Pathway / Metabolic

Summary:
Cardiolipin (CL) is an important component of the inner mitochondrial membrane where it constitutes about 20% of the total lipid composition. It is essential for the optimal function of numerous enzymes that are involved in mitochondrial energy metabolism (Wikipedia). Cardiolipin biosynthesis occurs mainly in the mitochondria, but there also exists an alternative synthesis route for CDP-diacylglycerol that takes place in the endoplasmic reticulum. This second route may supplement this pathway. All membrane-localized enzymes are coloured dark green in the image. First, dihydroxyacetone phosphate (or glycerone phosphate) from glycolysis is used by the cytosolic enzyme glycerol-3-phosphate dehydrogenase [NAD(+)] to synthesize sn-glycerol 3-phosphate. Second, the mitochondrial outer membrane enzyme glycerol-3-phosphate acyltransferase esterifies an acyl-group to the sn-1 position of sn-glycerol 3-phosphate to form 1-acyl-sn-glycerol 3-phosphate (lysophosphatidic acid or LPA). Third, the enzyme 1-acyl-sn-glycerol-3-phosphate acyltransferase converts LPA into phosphatidic acid (PA or 1,2-diacyl-sn-glycerol 3-phosphate) by esterifying an acyl-group to the sn-2 position of the glycerol backbone. PA is then transferred to the inner mitochondrial membrane to continue cardiolipin synthesis. Fourth, magnesium-dependent phosphatidate cytidylyltransferase catalyzes the conversion of PA into CDP-diacylglycerol. Fifth, CDP-diacylglycerol--glycerol-3-phosphate 3-phosphatidyltransferase synthesizes phosphatidylglycerophosphate (PGP). Sixth, phosphatidylglycerophosphatase and protein-tyrosine phosphatase dephosphorylates PGP to form phosphatidylglycerol (PG). Last, cardiolipin synthase catalyzes the synthesis of cardiolipin by transferring a phosphatidyl group from a second CDP-diacylglycerol to PG. It requires a divalent metal cation cofactor.

References:
PMID 3027100, PMID 3755721, PMID 3015943, PMID 1721057, PMID 16682971, PMID 16141072